One subsystem of Model Exported from COBRA Toolbox (hongzhonglu/yeast_GEM_multi_omics_analysis), a genome-scale metabolic model of Saccharomyces cerevisiae S288C: 3 reactions and 1 gene.

1. palmitoyl-CoA desaturase (n-C16:0CoA -> n-C16:1CoA), ER membrane
   H+ + palmitoyl-CoA + oxygen + NADH → 2 H2O + palmitoleoyl-CoA(4-) + NAD  (cytoplasm)
   Genes: OLE1

2. stearoyl-CoA desaturase (n-C18:0CoA -> n-C18:1CoA), ER membrane
   H+ + stearoyl-CoA + oxygen + NADH → 2 H2O + NAD + oleoyl-CoA  (cytoplasm)
   Genes: OLE1

3. palmitoyl-CoA hydrolase
   H2O + trans-2,cis-9-octadecadienoyl-CoA → coenzyme A + H+ + (9Z,12Z)-octadecadienoate  (cytoplasm)
   Note: metabolites observed in metabolomics data (PR #156)

Subsystem: Biosynthesis of unsaturated fatty acids